Pathway: Homologous recombination - Methanococcus maripaludis C7
KEGG pathway mmz03440
Organism: Methanococcus maripaludis C7 (Prokaryotes > Archaea > Methanobacteriota > Methanococcus)
Projected from a reference pathway through KEGG orthologs, so not all of it need apply to this organism.
Class: Genetic Information Processing > Replication and repair

Genes:
- MmarC7_0955: phosphoesterase RecJ domain protein [K07462; EC 3.1.-.-]
- MmarC7_1566: phosphoesterase RecJ domain protein [K07462; EC 3.1.-.-]
- MmarC7_1786: putative transcriptional regulator [K03655; EC 5.6.2.4]
- MmarC7_0011: Exonuclease RNase T and DNA polymerase III [K02342; EC 2.7.7.7]
- MmarC7_0286: nucleic acid binding OB-fold tRNA/helicase-type [K07466]
